One subsystem of blankName (saracardoso/Metabolic_Models), a genome-scale metabolic model of Homo sapiens: 28 reactions and 10 genes.

- H+ + NADPH + O2 + vitamin D3 → calcidiol + H2O + NADP+ in the mitochondria. MAR02117 (EC 1.14.13.-), encoded by CYP2E1 or CYP27A1. PMID 7937829. Closed in the default model.
- calcidiol + H+ + NADPH + O2 → (24R)-24,25-dihydroxycalciol + H2O + NADP+ in the mitochondria. MAR02138 (EC 1.14.13.126), encoded by CYP24A1. PMID 12466393, 12485911.
- (24R)-24,25-dihydroxycalciol + H+ + NADH + O2 → calcitetrol + H2O + NAD+ in the mitochondria. MAR02140 (EC 1.14.13.126), encoded by CYP24A1. Closed in the default model.
- calcitetrol + H+ + NADPH + O2 → 24-oxo-1alpha,25-dihydroxyvitamin D3 + 2 H2O + NADP+ in the mitochondria. MAR02143 (EC 1.14.13.-), encoded by COQ6 or CYP2E1 or CYP4V2.
- 24-oxo-1alpha,25-dihydroxyvitamin D3 + H+ + NADPH + O2 → 24-oxo-1alpha,23,25-trihydroxyvitamin D3 + H2O + NADP+ in the mitochondria. MAR02145 (EC 1.14.13.-), encoded by COQ6 or CYP2E1 or CYP4V2. PMID 11012668.
- (24R)-24,25-dihydroxycalciol + H+ + NADPH + O2 → calcitetrol + H2O + NADP+ in the mitochondria. MAR08006, no gene assigned. Closed in the default model.
- (24R)-24,25-dihydroxycalciol + H+ + NADH + O2 → 23S,25,26-trihydroxyvitamin D3 + H2O + NAD+ in the mitochondria. RE1309M (EC 3.4.24.16), encoded by CYP24A1. PMID 11012668.
- 23S,25,26-trihydroxyvitamin D3 + O2 → 25-hydroxyvitamin D3-26,23-lactol + H2O2 in the mitochondria. MAR02134 (EC 1.14.13.-), encoded by COQ6 or CYP2E1 or CYP4V2. PMID 11012668.
- 25-hydroxyvitamin D3-26,23-lactol + O2 → 25-hydroxyvitamin D3-26,23-lactone + H2O2 in the mitochondria. MAR02136 (EC 1.14.13.-), encoded by COQ6 or CYP2E1 or CYP4V2. PMID 11012668.
- calcidiol + H+ + NADPH + O2 → calcitriol + H2O + NADP+ in the mitochondria. MAR08008, encoded by LRP2 and CUBN and CYP27B1 and GC. Closed in the default model.
- 23s,25-dihydroxyvitamin D3 + H2O + NADP+ → calcidiol + H+ + NADPH + O2 in the mitochondria. MAR02130 (EC 1.14.13.-), encoded by COQ6 or CYP2E1 or CYP4V2. PMID 11012668. Closed in the default model.
- 23s,25-dihydroxyvitamin D3 + H+ + NADH + O2 → 23S,25,26-trihydroxyvitamin D3 + H2O + NAD+ in the mitochondria. MAR02132 (EC 1.14.13.-), encoded by COQ6 or CYP2E1 or CYP4V2. PMID 11012668. Closed in the default model.
- H+ + NADPH + O2 + vitamin D2 → 25-hydroxyvitamin D2 + H2O + NADP+ in the mitochondria. MAR07996 (EC 1.14.13.15), encoded by CYP27A1.
- 25-hydroxyvitamin D2 + H+ + NADPH + O2 → 24R,25-dihyoxyvitamin D2 + H2O + NADP+ in the mitochondria. MAR07999 (EC 1.14.13.126), encoded by CYP24A1.
- 25-hydroxyvitamin D2 + H+ + NADPH + O2 → 1-alpha,25-dihydroxyvitamin D2 + H2O + NADP+ in the mitochondria. MAR08004, encoded by LRP2 and CUBN and CYP27B1 and GC. Closed in the default model.
- previtamin D3 → provitamin D3 in the cytosol. MAR08011, no gene assigned. Closed in the default model.
- provitamin D3 → vitamin D3 in the cytosol. MAR02114, no gene assigned.
- H+ + NADPH + O2 + vitamin D3 → calcidiol + H2O + NADP+ in the cytosol. MAR02115 (EC 1.14.13.159), encoded by CYP2R1. PMID 15465040, 7937829.
- calcidiol + H+ + NADPH + O2 → calcitriol + H2O + NADP+ in the cytosol. MAR02118 (EC 1.14.13.13), encoded by LRP2 and CUBN and CYP27B1 and GC. PMID 11856765, 12855575.
- calcidiol + H+ + NADPH + O2 → 23s,25-dihydroxyvitamin D3 + H2O + NADP+ in the cytosol. MAR02129 (EC 1.14.13.-), encoded by COQ6 or CYP2E1 or CYP4V2. PMID 11012668.
- 23s,25-dihydroxyvitamin D3 + H+ + NADH + O2 → 23S,25,26-trihydroxyvitamin D3 + H2O + NAD+ in the cytosol. MAR02131 (EC 1.14.13.-), encoded by COQ6 or CYP2E1 or CYP4V2. PMID 11012668.
- 23S,25,26-trihydroxyvitamin D3 + O2 → 25-hydroxyvitamin D3-26,23-lactol + H2O2 in the cytosol. MAR02133 (EC 1.14.13.-), encoded by COQ6 or CYP2E1 or CYP4V2. PMID 11012668.
- 25-hydroxyvitamin D3-26,23-lactol + O2 → 25-hydroxyvitamin D3-26,23-lactone + H2O2 in the cytosol. MAR02135 (EC 1.14.13.-), encoded by COQ6 or CYP2E1 or CYP4V2. PMID 11012668.
- calcidiol + H+ + NADPH + O2 → (24R)-24,25-dihydroxycalciol + H2O + NADP+ in the cytosol. MAR02137 (EC 1.14.13.126), encoded by CYP24A1. PMID 12466393, 12485911.
- (24R)-24,25-dihydroxycalciol + H+ + NADH + O2 → calcitetrol + H2O + NAD+ in the cytosol. MAR02139 (EC 1.14.13.126), encoded by CYP24A1.
- calcitetrol + H+ + NADPH + O2 → 24-oxo-1alpha,25-dihydroxyvitamin D3 + 2 H2O + NADP+ in the cytosol. MAR02142 (EC 1.14.13.-), encoded by COQ6 or CYP2E1 or CYP4V2.
- 24-oxo-1alpha,25-dihydroxyvitamin D3 + H+ + NADPH + O2 → 24-oxo-1alpha,23,25-trihydroxyvitamin D3 + H2O + NADP+ in the cytosol. MAR02144 (EC 1.14.13.-), encoded by COQ6 or CYP2E1 or CYP4V2. PMID 11012668.
- previtamin D3 → vitamin D3 in the cytosol. MAR08014, no gene assigned. Closed in the default model.

Genes: CYP2R1, CYP2E1, CYP27A1, LRP2, CUBN, CYP27B1, GC, COQ6, CYP4V2, CYP24A1

Subsystem: Vitamin D metabolism